Valine, leucine and isoleucine degradation in an organism or community that the file does not name
Subsystem of JX_bin_16_pep (JianfengLiu1/Biohydrogen_GEMs_iMeta), a genome-scale metabolic model of an organism or community that the file does not name. It holds 7 reactions and 6 genes.
The model file names no subsystems; reactions are grouped by the subsystem or pathway that their identifiers have in BiGG, VMH, KEGG or MetaCyc, so a group may be only a fragment of its pathway.

1. 2 Methylprop 2 enoyl CoA  2 Methylbut 2 enoyl CoA, EC 4.2.1.17
   Trans-2-Methylbut-2-enoyl-CoA + H2O => (S)-3-Hydroxy-2-methylbutyryl-CoA  (cytosol)
   Genes: JX_bin_16_GM000595 or JX_bin_16_GM000663 or JX_bin_16_GM000683
   Rhea 31119, 31120; KEGG R04204; MetaNetX MNXR97894

2. 3 hydroxyacyl CoA dehydrogenase  2 Methylacetoacetyl CoA, EC 1.1.1.178, 1.1.1.35
   (S)-3-Hydroxy-2-methylbutyryl-CoA + NAD+ <=> 2-Methyl-3-acetoacetyl-CoA + H+ + NADH  (cytosol)
   Genes: JX_bin_16_GM001383
   Rhea 13281, 13282; KEGG R04203; MetaNetX MNXR100550

3. 2-Methylacetyl-CoA thiolase, EC 2.3.1.16, 2.3.1.9
   2-Methyl-3-acetoacetyl-CoA + CoA => Acetyl-CoA + Propanoyl-CoA  (cytosol)
   Genes: JX_bin_16_GM000189
   Rhea 30719, 30720; KEGG R00927; MetaNetX MNXR95195

4. 2-oxoisovalerate dehydrogenase (acylating; 4-methyl-2-oxopentaoate), EC 1.2.1.25
   4-Methyl-2-oxopentanoate + CoA + NAD+ <=> CO2 + Isovaleryl-CoA + NADH  (cytosol)
   Genes: JX_bin_16_GM000160
   Rhea 25177, 25178; KEGG R01651; MetaNetX MNXR102172

5. 2-oxoisovalerate dehydrogenase (acylating; 3-methyl-2-oxobutanoate), EC 1.2.1.25
   3-Methyl-2-oxobutanoate + CoA + NAD+ => CO2 + Isobutyryl-CoA + NADH  (cytosol)
   Genes: JX_bin_16_GM000160
   Rhea 13997, 13998; KEGG R01210; MetaNetX MNXR102173

6. R02661
   FAD + Isobutyryl-CoA <=> 2-Methylprop-2-enoyl-CoA + FADH2  (cytosol)

7. 2-oxoisovalerate dehydrogenase (acylating; 3-methyl-2-oxopentanoate), EC 1.2.1.25
   (S)-3-Methyl-2-oxopentanoate + CoA + NAD+ => 2-Methylbutanoyl-CoA + CO2 + NADH  (cytosol)
   Genes: JX_bin_16_GM000160
   Rhea 30907, 30908; MetaNetX MNXR102174